Path2Models BMID000000140571: Biosynthesis of vancomycin group antibiotics
Organism: Runella slithyformis (strain ATCC 29530 / DSM 19594 / LMG 11500 / NCIMB 11436 / LSU 4)
1 reaction and 5 genes.
The model assigns no subsystems; reactions are grouped by the KEGG pathway of their KEGG reaction, so a group may be only a fragment of its pathway. Arrows are two-way because the pipeline did not curate directions.

1. dTDPglucose 4,6-hydro-lyase, EC 4.2.1.46
   H2O + dTDP-4-dehydro-6-deoxy-alpha-D-glucose <-> dTDP-alpha-D-glucose  (intracellular)
   Genes: Runsl_2370 or Runsl_3190 or Runsl_4685 or MetaCyc_GHKZ_2392_MONOMER or MetaCyc_GHKZ_4727_MONOMER